A KEGG organism pathway
Organism: Neorhizobium sp. NCHU2750 (Prokaryotes > Bacteria > Alphaproteobacteria > Neorhizobium)
Genes are placed on KEGG's reference pathway by orthology. The organism may not use every step.

Reactions
  L-Aspartate => 4-Phospho-L-aspartate. ATP + L-Aspartate <=> ADP + 4-Phospho-L-aspartate (R00480, EC 2.7.2.4). Catalysed by aspartate kinase: lysC (NCHU2750_32870).
  Sulfate => Adenylyl sulfate. ATP + Sulfate <=> Diphosphate + Adenylyl sulfate (R00529, EC 2.7.7.4). Catalysed by sulfate adenylyltransferase subunit 1: cysN (NCHU2750_06510); sulfate adenylyltransferase subunit 2: cysD (NCHU2750_06520).
  Pyruvate + L-Aspartate 4-semialdehyde => (2S,4S)-4-Hydroxy-2,3,4,5-tetrahydrodipicolinate. L-Aspartate 4-semialdehyde + Pyruvate <=> (2S,4S)-4-Hydroxy-2,3,4,5-tetrahydrodipicolinate + H2O (R10147, EC 4.3.3.7). Catalysed by 4-hydroxy-tetrahydrodipicolinate synthase: dapA (NCHU2750_50890), dapA (NCHU2750_09070), dapA (NCHU2750_32700), dapA (NCHU2750_48600), dapA (NCHU2750_42480), dapA (NCHU2750_31530), dapA (NCHU2750_08220).
  (2S,4S)-4-Hydroxy-2,3,4,5-tetrahydrodipicolinate => 2,3,4,5-Tetrahydrodipicolinate. 2,3,4,5-Tetrahydrodipicolinate + NAD+ + H2O <=> (2S,4S)-4-Hydroxy-2,3,4,5-tetrahydrodipicolinate + NADH + H+ (R04198, EC 1.17.1.8). Catalysed by 4-hydroxy-tetrahydrodipicolinate reductase: dapB (NCHU2750_39320).
  (2S,4S)-4-Hydroxy-2,3,4,5-tetrahydrodipicolinate => 2,3,4,5-Tetrahydrodipicolinate. 2,3,4,5-Tetrahydrodipicolinate + NADP+ + H2O <=> (2S,4S)-4-Hydroxy-2,3,4,5-tetrahydrodipicolinate + NADPH + H+ (R04199, EC 1.17.1.8). Catalysed by 4-hydroxy-tetrahydrodipicolinate reductase: dapB.

Other genes on the map
  asd (NCHU2750_36960): aspartate-semialdehyde dehydrogenase [K00133; EC 1.2.1.11]

This pathway is Monobactam biosynthesis - Neorhizobium sp. NCHU2750.
KEGG pathway nen00261
Class: Metabolism > Biosynthesis of other secondary metabolites
